One subsystem of Shen2019 (dwgoblue/SCOOTI), a genome-scale metabolic model of Homo sapiens: 4 reactions and 4 genes.

- FAD + H2O → AMP + FMN + 2 H+ in the cytosol. FAD diphosphatase (EC 3.6.1.18, 3.6.1.9), encoded by ENPP1.
- FMN + H2O → Phosphate + Riboflavin in the cytosol. acid phosphatase (FMN) (EC 3.1.3.102, 3.1.3.2), encoded by ACP1 or ACP1 or ACP1.
- ATP + Riboflavin → ADP + FMN + H+ in the cytosol. riboflavin kinase (EC 2.7.1.26), encoded by RFK.
- ATP + FMN + H+ → FAD + Diphosphate in the cytosol. FMN adenylyltransferase (EC 2.7.7.2), encoded by FLAD1 or FLAD1.

Subsystem: Riboflavin Metabolism